GCA_023347275.1 (dienerlab/2026_strain_course): L-glutamine degradation I
Organism: an organism or community that the file does not name
4 reactions and 2 genes.

1. L-Glutamine amidohydrolase, EC 3.5.1.38, 3.5.1.1
   H2O + L-Glutamine -> L-Glutamate + NH3  (cytosol)
   Genes: CP094468_1_191 or CP094468_1_704

2. L-Asparagine amidohydrolase, EC 3.5.1.38, 3.5.1.1
   H2O + L-Asparagine -> NH3 + L-Aspartate  (cytosol)
   Genes: CP094468_1_191 or CP094468_1_704

3. L-Aspartate ammonia-lyase, EC 3.5.1.38, 3.5.1.1
   L-Aspartate -> NH3 + Fumarate  (cytosol)
   Genes: CP094468_1_191 or CP094468_1_704

4. D-Glutamine amidohydrolase, EC 3.5.1.38, 3.5.1.1
   H2O + D-Glutamine -> NH3 + D-Glutamate  (cytosol)
   Genes: CP094468_1_191 or CP094468_1_704